One subsystem of Path2Models BMID000000142086, a genome-scale metabolic model of Micavibrio aeruginosavorus EPB: 16 reactions and 14 genes.
The model assigns no subsystems; reactions are grouped by the KEGG pathway of their KEGG reaction, so a group may be only a fragment of its pathway. Arrows are two-way because the pipeline did not curate directions.

- CoA + acetoacetyl-CoA(4-) <=> 2 acetyl-CoA(4-) in the intracellular. Acetyl-CoA:acetyl-CoA C-acetyltransferase (EC 2.3.1.16, 2.3.1.9), encoded by A11S_776 or A11S_925.
- CoA + 3-oxopropanoate + NAD(+) <=> NADH(2-) + CO(2) + acetyl-CoA(4-) in the intracellular. 3-Oxopropanoate:NAD+ oxidoreductase (decarboxylating, CoA-acetylating) (EC 1.2.1.-, 1.2.1.18, 1.2.1.27), encoded by A11S_297.
- CO(2) + acetyl-CoA(4-) + NADPH <=> CoA + 3-oxopropanoate + NADP(+) in the intracellular. 3-Oxopropanoate:NADP+ oxidoreductase (decarboxylating, CoA-acetylating) (EC 1.2.1.-, 1.2.1.18), encoded by A11S_297.
- 3-oxopropanoate + L-alanine zwitterion <=> beta-alanine zwitterion + pyruvate in the intracellular. L-Alanine:3-oxopropanoate aminotransferase (EC 2.6.1.18), encoded by A11S_422.
- 3-oxopropanoate + L-glutamate <=> beta-alanine zwitterion + 2-oxoglutarate in the intracellular. beta-alanine:2-oxoglutarate aminotransferase (EC 2.6.1.19, 2.6.1.55), encoded by A11S_422.
- pyruvate + succinate(2-) <=> (2S,3R)-3-hydroxybutane-1,2,3-tricarboxylate in the intracellular. (2S,3R)-3-hydroxybutane-1,2,3-tricarboxylate pyruvate-lyase (succinate-forming) (EC 4.1.3.30), encoded by A11S_782.
- H(+) + malonyl-CoA(5-) + NADPH <=> CoA + 3-oxopropanoate + NADP(+) in the intracellular. 3-oxopropanoate:NADP+ oxidoreductase (CoA-malonylating) (EC 1.2.1.-, 1.2.1.18, 1.2.1.75), encoded by A11S_297.
- H(+) + malonyl-CoA(5-) + ADP + phosphate <=> acetyl-CoA(4-) + ATP + bicarbonate in the intracellular. Acetyl-CoA:carbon-dioxide ligase (ADP-forming) (EC 6.4.1.2), encoded by A11S_136 or A11S_1398 or A11S_2213 or A11S_2214.
- CoA + NAD(+) + (S)-methylmalonate semialdehyde <=> NADH(2-) + CO(2) + propionyl-CoA(4-) in the intracellular. (S)-Methylmalonate semialdehyde:NAD+ oxidoreductase (CoA-propanoylating) (EC 1.2.1.27), encoded by A11S_297.
- H(+) + NADH(2-) + (R)-methylmalonyl-CoA(5-) <=> CoA + NAD(+) + (S)-methylmalonate semialdehyde in the intracellular. 3-Oxopropanoate:NAD+ oxidoreductase (decarboxylating, CoA-acetylating) (EC 1.2.1.18), encoded by A11S_297.
- H(+) + AMP + propionyl-CoA(4-) <=> CoA + propanoyl-AMP(1-) in the intracellular. Propionyladenylate:CoA propionyltransferase (EC 6.2.1.1, 6.2.1.17), encoded by A11S_410.
- H(+) + ATP + propionate <=> diphosphate(3-) + propanoyl-AMP(1-) in the intracellular. ATP:propanoate adenylyltransferase (EC 2.8.3.1, 6.2.1.1, 6.2.1.17), encoded by A11S_410.
- H2O + acryloyl-CoA(4-) <=> 3-hydroxypropanoyl-CoA(4-) in the intracellular. 3-Hydroxypropionyl-CoA hydro-lyase (EC 4.2.1.116, 4.2.1.17), encoded by A11S_941.
- (2R,3S)-2-methylcitrate <=> (Z)-but-2-ene-1,2,3-tricarboxylate + H2O in the intracellular. 2-Hydroxybutane-1,2,3-tricarboxylate hydro-lyase (EC 4.2.1.79), encoded by A11S_788.
- ADP + phosphate + succinyl-CoA(5-) <=> CoA + succinate(2-) + ATP in the intracellular. Succinate:CoA ligase (ADP-forming) (EC 6.2.1.4, 6.2.1.5), encoded by A11S_565 or A11S_567.
- H(+) + CoA + succinate(2-) + GTP <=> GDP(2-) + phosphate + succinyl-CoA(5-) in the intracellular. Succinate:CoA ligase (GDP-forming) (EC 6.2.1.4), encoded by A11S_565 or A11S_567.

Subsystem: Propanoate metabolism